One subsystem of AGORA 1.03 Lachnospiraceae bacterium sp. 5_1_63FAA, a genome-scale metabolic model of Lachnospiraceae bacterium sp. 5_1_63FAA: 10 reactions and 9 genes.

1. Acetyl Coenzyme A C-Acetyltransferase, EC 2.3.1.9
   2 Acetyl-CoA <-> Acetoacetyl-CoA + CoA  (cytosol)
   Genes: 658089.3.peg.82 or 658089.3.peg.82

2. anthranilate synthase, EC 4.1.3.27
   chorismate + L-glutamine -> anthranilate + L-glutamate(1-) + H+ + pyruvate  (cytosol)
   Genes: 658089.3.peg.2127

3. anthranilate phosphoribosyltransferase, EC 2.4.2.18
   anthranilate + 5-Phospho-alpha-D-ribose 1-diphosphate -> Diphosphate + N-(5-Phospho-D-ribosyl)anthranilate  (cytosol)
   Genes: 658089.3.peg.2126

4. phosphoribosylanthranilate isomerase, EC 5.3.1.24
   N-(5-Phospho-D-ribosyl)anthranilate <-> 1-(2-Carboxyphenylamino)-1-deoxy-D-ribulose 5-phosphate  (cytosol)
   Genes: 658089.3.peg.2123 and 658089.3.peg.2124

5. indole-3-glycerol-phosphate synthase, EC 4.1.1.48
   1-(2-Carboxyphenylamino)-1-deoxy-D-ribulose 5-phosphate + H+ -> C-(3-Indolyl)-glycerol 3-phosphate + CO2 + H2O  (cytosol)
   Genes: 658089.3.peg.2125

6. tryptophan synthase (indoleglycerol phosphate), EC 4.2.1.20
   C-(3-Indolyl)-glycerol 3-phosphate + L-serine -> Glyceraldehyde 3-phosphate + H2O + L-tryptophan  (cytosol)
   Genes: 658089.3.peg.2121 and 658089.3.peg.2122

7. tryptophan transaminase, EC 2.6.1.27
   2-Oxoglutarate + L-tryptophan <-> L-glutamate(1-) + Indolepyruvate  (cytosol)
   Genes: 658089.3.peg.2119

8. tryptophan synthase (indoleglycerol phosphate), EC 4.1.2.8, 4.2.1.20
   C-(3-Indolyl)-glycerol 3-phosphate -> Glyceraldehyde 3-phosphate + Indole  (cytosol)
   Genes: 658089.3.peg.2121 and 658089.3.peg.2122

9. tryptophan synthase (indole), EC 4.2.1.122, 4.2.1.20
   Indole + L-serine -> H2O + L-tryptophan  (cytosol)
   Genes: 658089.3.peg.2121 and 658089.3.peg.2122

10. anthranilate synthase 2, EC 4.1.3.27
   chorismate + Ammonium -> anthranilate + H2O + H+ + pyruvate  (cytosol)
   Genes: 658089.3.peg.2127

Genes: 658089.3.peg.82, 658089.3.peg.2126, 658089.3.peg.2127, 658089.3.peg.2125, 658089.3.peg.2123, 658089.3.peg.2124, 658089.3.peg.2121, 658089.3.peg.2122, 658089.3.peg.2119

Subsystem: Tryptophan metabolism